EMBL GEMs Staphylococcus sciuri FDAARGOS 285: Transport
Organism: Staphylococcus sciuri FDAARGOS 285
89 reactions and 125 genes.
The model file names no subsystems; reactions are grouped by the subsystem or pathway that their identifiers have in BiGG, VMH, KEGG or MetaCyc, so a group may be only a fragment of its pathway.

- H+ [extracellular space] + 2 Hydroxymethyl phenol [extracellular space] ⇌ H+ [cytosol] + 2 Hydroxymethyl phenol [cytosol]. 2  hydroxymethyl phenol transport inout via proton symport, no gene assigned.
- H+ [extracellular space] + 2-Phosphoglycolate [extracellular space] ⇌ 2-Phosphoglycolate [cytosol] + H+ [cytosol]. 2 Phosphoglycolate transport inout via proton symport, no gene assigned.
- L Arabinitol [extracellular space] ⇌ L Arabinitol [cytosol]. L arabinitol transport via passive diffusion, no gene assigned.
- Phosphoenolpyruvate [cytosol] + N-Acetyl-D-glucosamine [extracellular space] → N-Acetyl-D-glucosamine 6-phosphate [cytosol] + Pyruvate [cytosol]. N-Acetyl-D-glucosamine transport via PEP:Pyr PTS, encoded by WP_058590796.1.
- Phosphoenolpyruvate [cytosol] + Arbutin [extracellular space] → Arbutin 6-phosphate [cytosol] + Pyruvate [cytosol]. Arbutin transport via PEPPyr PTS, encoded by WP_016912884.1 and WP_048542211.1 and WP_078355035.1.
- R R 2 3 Butanediol [cytosol] ⇌ R R 2 3 Butanediol [extracellular space]. R R  butanediol transport, no gene assigned.
- ATP [cytosol] + H2O [cytosol] + Butanesulfonate [extracellular space] → ADP [cytosol] + H+ [cytosol] + Phosphate [cytosol] + Butanesulfonate [cytosol]. Butanesulfonate transport via ABC system, no gene assigned.
- Cadmium [cytosol] + H+ [extracellular space] + Potassium [extracellular space] → H+ [cytosol] + Potassium [cytosol] + Cadmium [extracellular space]. Cadminum transport out via antiport, encoded by WP_058592379.1.
- Phosphoenolpyruvate [cytosol] + Cellobiose [extracellular space] → Pyruvate [periplasm] + 6pgg c [cytosol]. Cellobiose transport via PEP:Pyr PTS, encoded by WP_037589973.1.
- ATP [cytosol] + H2O [cytosol] + Choline [extracellular space] → ADP [cytosol] + Choline [cytosol] + H+ [cytosol] + Phosphate [cytosol]. Choline transport via ABC system, encoded by (WP_048539946.1 and WP_088592491.1) or (WP_025905237.1 and WP_048539534.1 and WP_058592000.1 and WP_088592105.1).
- H+ [extracellular space] + L-Citrulline [extracellular space] ⇌ L-Citrulline [cytosol] + H+ [cytosol]. Citrulline reversible transport via proton symport, no gene assigned.
- Calcium [extracellular space] + Citrate [extracellular space] + H+ [extracellular space] → Calcium [cytosol] + Citrate [cytosol] + H+ [cytosol]. Citrate transport in via Ca complex, encoded by WP_058591906.1.
- H+ [cytosol] + 2 Chloride [extracellular space] ⇌ 2 Chloride [cytosol] + H+ [extracellular space]. Chloride transport via proton antiport (2:1) (periplasm), no gene assigned.
- ATP [cytosol] + H2O [cytosol] + Co2+ [extracellular space] → ADP [cytosol] + Co2+ [cytosol] + H+ [cytosol] + Phosphate [cytosol]. Cobalt transport via ABC system, encoded by (WP_048542195.1 and WP_078355653.1) or (WP_078354932.1 and WP_088592205.1 and WP_088592206.1).
- ATP [cytosol] + H2O [cytosol] + L-Carnitine [extracellular space] → ADP [cytosol] + L-Carnitine [cytosol] + H+ [cytosol] + Phosphate [cytosol]. L-carnitine transport via ABC system, encoded by (WP_048539946.1 and WP_088592491.1) or (WP_025905237.1 and WP_048539534.1 and WP_058592000.1 and WP_088592105.1).
- ATP [cytosol] + Cu2+ [cytosol] + H2O [cytosol] → ADP [cytosol] + H+ [cytosol] + Phosphate [cytosol] + Cu2+ [extracellular space]. Copper export via ATPase (EC 3.6.3.4), encoded by WP_088592185.1 or WP_088592562.1.
- D-Alanine [extracellular space] + H+ [extracellular space] ⇌ D-Alanine [cytosol] + H+ [cytosol]. D-alanine transport via proton symport, encoded by WP_058590689.1 or WP_058590805.1 or WP_058591124.1 or WP_058591319.1 or WP_058592524.1.
- Dodecanoate (n-C12:0) [periplasm] + H+ [periplasm] → Dodecanoate (n-C12:0) [cytosol] + H+ [cytosol]. Dodecanoate transport via proton symport, no gene assigned.
- ATP [cytosol] + H2O [cytosol] + Cys-Gly [extracellular space] → ADP [cytosol] + Cys-Gly [cytosol] + H+ [cytosol] + Phosphate [cytosol]. Dipeptide transport via ABC system  cgly, encoded by WP_025905684.1 and WP_049319851.1 and WP_058592513.1 and WP_058592519.1.
- H+ [extracellular space] + D-Serine [extracellular space] ⇌ H+ [cytosol] + D-Serine [cytosol]. D-serine transport via proton symport, encoded by WP_058590689.1 or WP_058590805.1 or WP_058591124.1.
- Ethanolamine [extracellular space] + H+ [extracellular space] → Ethanolamine [cytosol] + H+ [cytosol]. Ethanolamine transport inout via proton symport, encoded by WP_025904436.1.
- ATP [cytosol] + H2O [cytosol] + Fe2+ [extracellular space] → ADP [cytosol] + Fe2+ [cytosol] + H+ [cytosol] + Phosphate [cytosol]. Iron (II) transport via ABC system, encoded by WP_025904265.1 or WP_078355373.1.
- Fe3+ [extracellular space] → Fe3+ [cytosol]. Ferric iron uptake, plasma membrane, encoded by WP_084755202.1 and WP_088592509.1 and WP_088592510.1.
- ATP [cytosol] + H2O [cytosol] + 2 Citrate [extracellular space] + Fe3+ [extracellular space] → ADP [cytosol] + 2 Citrate [cytosol] + Fe3+ [cytosol] + H+ [cytosol] + Phosphate [cytosol]. Iron  III  dicitrate transport via ABC system, encoded by WP_058591938.1 and WP_088592713.1 and WP_088592714.1.
- Phosphoenolpyruvate [cytosol] + D-Fructose [extracellular space] → D-Fructose 1-phosphate [cytosol] + Pyruvate [cytosol]. D-fructose transport via PEP:Pyr PTS, encoded by WP_048541537.1 or WP_088592495.1 or (WP_037590079.1 and WP_048541539.1) or (WP_016912884.1 and WP_048541537.1 and WP_048542211.1).
- 2 Phosphate [cytosol] + D-Glucose 6-phosphate [extracellular space] → D-Glucose 6-phosphate [cytosol] + 2 Phosphate [extracellular space]. Glucose-6-phosphate transport via phosphate antiport, encoded by WP_075578299.1.
- D-Galactonate [extracellular space] + H+ [extracellular space] ⇌ D-Galactonate [cytosol] + H+ [cytosol]. D-galactonate transport via proton symport, reversible, encoded by WP_048540824.1.
- D-Galactose [extracellular space] + H+ [extracellular space] → D-Galactose [cytosol] + H+ [cytosol]. D galactose transport in via proton symport, encoded by WP_078355172.1.
- Phosphoenolpyruvate [cytosol] + Galactitol [extracellular space] → Galactitol 1-phosphate [cytosol] + Pyruvate [cytosol]. Galactitol transport via PEP:Pyr PTS, encoded by WP_048540810.1 and WP_048540813.1 and WP_058592174.1.
- D-Galacturonate [extracellular space] + H+ [extracellular space] ⇌ D-Galacturonate [cytosol] + H+ [cytosol]. D-galacturonate transport via proton symport, reversible, encoded by WP_048540824.1 or WP_048541526.1.
- H+ [extracellular space] + D Gluconate [extracellular space] → H+ [cytosol] + D Gluconate [cytosol]. D gluconate transport via proton symport, encoded by WP_048540617.1.
- D-Gluconate [extracellular space] + H+ [extracellular space] ⇌ D-Gluconate [cytosol] + H+ [cytosol]. D-gluconate transport via proton symport, reversible, encoded by WP_048540617.1.
- D-Glucuronate [extracellular space] + H+ [extracellular space] ⇌ D-Glucuronate [cytosol] + H+ [cytosol]. D-glucuronate transport via proton symport, reversible, encoded by WP_048540824.1 or WP_048541526.1.
- ATP [cytosol] + H2O [cytosol] + L-Glutamate [extracellular space] → ADP [cytosol] + L-Glutamate [cytosol] + H+ [cytosol] + Phosphate [cytosol]. L-glutamate transport via ABC system (EC 3.6.3.21), encoded by WP_037589738.1 and WP_048539832.1.
- L-Glutamate [extracellular space] + H+ [extracellular space] ⇌ L-Glutamate [cytosol] + H+ [cytosol]. L glutamate transport via proton symport  reversible, encoded by WP_025904895.1 or WP_049320138.1.
- L-Glutamate [extracellular space] + Sodium [extracellular space] → L-Glutamate [cytosol] + Sodium [cytosol]. Na+/glutamate symport, encoded by WP_058591181.1.
- ATP [cytosol] + H2O [cytosol] + Glycine betaine [extracellular space] → ADP [cytosol] + Glycine betaine [cytosol] + H+ [cytosol] + Phosphate [cytosol]. Glycine betaine transport via ABC system, encoded by (WP_048539946.1 and WP_088592491.1) or (WP_048541674.1 and WP_048541676.1 and WP_048541678.1) or (WP_025905237.1 and WP_048539534.1 and WP_058592000.1 and WP_088592105.1).
- Glycine betaine [extracellular space] + H+ [extracellular space] ⇌ Glycine betaine [cytosol] + H+ [cytosol]. Glycine betaine transport via proton symport, reversible, encoded by WP_048543133.1.
- ATP [cytosol] + H2O [cytosol] + Glycerol 3-phosphate [extracellular space] → ADP [cytosol] + Glycerol 3-phosphate [cytosol] + H+ [cytosol] + Phosphate [cytosol]. Sn-Glycerol 3-phosphate transport via ABC system (EC 3.6.3.20), encoded by WP_025906438.1 and WP_048541034.1 and WP_088592212.1 and WP_088592213.1.
- Phosphate [cytosol] + Glycerol 3-phosphate [extracellular space] → Glycerol 3-phosphate [cytosol] + Phosphate [extracellular space]. Glycerol-3-phosphate : phosphate antiporter, encoded by WP_048541804.1.
- H+ [periplasm] + Hexadecanoate (n-C16:0) [periplasm] → H+ [cytosol] + Hexadecanoate (n-C16:0) [cytosol]. Hexadecanoate transport via proton symport, encoded by WP_048540922.1.
- ATP [cytosol] + H2O [cytosol] + Hexanesulfonate [extracellular space] → ADP [cytosol] + H+ [cytosol] + Phosphate [cytosol] + Hexanesulfonate [cytosol]. Hexanesulfonate transport via ABC system, no gene assigned.
- H+ [extracellular space] + L-Histidine [extracellular space] ⇌ H+ [cytosol] + L-Histidine [cytosol]. L histidine reversible transport via proton symport, encoded by WP_088592176.1.
- H+ [extracellular space] + Hydroquinone [extracellular space] ⇌ H+ [cytosol] + Hydroquinone [cytosol]. Hydroquinone transport inout via proton symport, no gene assigned.
- H+ [extracellular space] + L-Isoleucine [extracellular space] ⇌ H+ [cytosol] + L-Isoleucine [cytosol]. L isoleucine reversible transport via proton symport, encoded by WP_058591276.1 or WP_088592722.1.
- Phosphoenolpyruvate [cytosol] + Lactose [extracellular space] → Pyruvate [cytosol] + Lactose-6-phosphate [cytosol]. Lactose transport via PEP:Pyr PTS, encoded by WP_037588016.1 and WP_088592366.1.
- H+ [extracellular space] + L-Leucine [extracellular space] ⇌ H+ [cytosol] + L-Leucine [cytosol]. L leucine reversible transport via proton symport, encoded by WP_058591276.1 or WP_088592722.1.
- L-Lysine [cytosol] + H+ [extracellular space] → H+ [cytosol] + L-Lysine [extracellular space]. L lysine transport out via proton antiport reversible, encoded by WP_058592251.1 or WP_084755315.1.
- L-Malate [extracellular space] + Sodium [extracellular space] → L-Malate [cytosol] + Sodium [cytosol]. Namalate symporter, encoded by WP_088592707.1.
- ATP [cytosol] + H2O [cytosol] + Maltose [extracellular space] → ADP [cytosol] + H+ [cytosol] + Maltose [cytosol] + Phosphate [cytosol]. Maltose transport via ABC system (EC 3.6.3.19), encoded by WP_025906438.1 and WP_048541034.1 and WP_088592212.1 and WP_088592213.1.
- ATP [cytosol] + H2O [cytosol] + Maltoheptaose [extracellular space] → ADP [cytosol] + H+ [cytosol] + Maltoheptaose [cytosol] + Phosphate [cytosol]. MALTHPabc, no gene assigned.
- Phosphoenolpyruvate [cytosol] + Maltose [extracellular space] → Maltose 6'-phosphate [cytosol] + Pyruvate [cytosol]. Maltose transport via PEP:Pyr PTS, encoded by WP_016912884.1 and WP_048541624.1 and WP_048542211.1.
- H+ [extracellular space] + D-Mannose 1-phosphate [extracellular space] ⇌ H+ [cytosol] + D-Mannose 1-phosphate [cytosol]. MAN1P transport inout via proton symport, no gene assigned.
- Phosphoenolpyruvate [cytosol] + D-Mannose [extracellular space] → D-Mannose 6-phosphate [cytosol] + Pyruvate [cytosol]. D-mannose transport via PEP:Pyr PTS, encoded by WP_084756062.1 or (WP_016912884.1 and WP_048541539.1 and WP_048542211.1).
- ATP [cytosol] + H2O [cytosol] + L-Methionine [extracellular space] → ADP [cytosol] + H+ [cytosol] + L-Methionine [cytosol] + Phosphate [cytosol]. L-methionine transport via ABC system, encoded by (WP_025904371.1 and WP_084755071.1 and WP_088592472.1) or (WP_048541178.1 and WP_048541180.1 and WP_048541182.1) or (WP_058590946.1 and WP_058590947.1 and WP_058590948.1 and WP_078355484.1 and WP_088592665.1).
- ATP [cytosol] + H2O [cytosol] + L Methionine S oxide [extracellular space] → ADP [cytosol] + H+ [cytosol] + Phosphate [cytosol] + L Methionine S oxide [cytosol]. L methionine S oxide transport via ABC system, encoded by (WP_025904371.1 and WP_084755071.1 and WP_088592472.1) or (WP_058590946.1 and WP_058590947.1 and WP_058590948.1 and WP_078355484.1 and WP_088592665.1).
- ATP [cytosol] + H2O [cytosol] + L methionine R oxide [extracellular space] → ADP [cytosol] + H+ [cytosol] + Phosphate [cytosol] + L methionine R oxide [cytosol]. L methionine R oxide transport via ABC system, encoded by (WP_025904371.1 and WP_084755071.1 and WP_088592472.1) or (WP_058590946.1 and WP_058590947.1 and WP_058590948.1 and WP_078355484.1 and WP_088592665.1).
- Magnesium [extracellular space] → Magnesium [cytosol]. Magnesium transport in/out via permease (no H+), encoded by WP_025905662.1 or WP_048541229.1.
- ATP [cytosol] + H2O [cytosol] + Mn2+ [extracellular space] → ADP [cytosol] + H+ [cytosol] + Mn2+ [cytosol] + Phosphate [cytosol]. Manganese transport via ABC system (EC 3.6.3.35), encoded by WP_084755214.1 or (WP_058592296.1 and WP_084755601.1) or (WP_058592205.1 and WP_058592206.1 and WP_084756666.1).
- Phosphoenolpyruvate [cytosol] + D-Mannitol [extracellular space] → D-Mannitol 1-phosphate [cytosol] + Pyruvate [cytosol]. Mannitol transport via PEP:Pyr PTS, encoded by WP_025905499.1 and WP_088592547.1.
- H+ [extracellular space] + Mn2+ [extracellular space] → H+ [cytosol] + Mn2+ [cytosol]. Manganese transport in via proton symport, encoded by WP_048540826.1 or WP_088592505.1.
- ATP [cytosol] + H2O [cytosol] + Molybdate [extracellular space] → ADP [cytosol] + H+ [cytosol] + Molybdate [cytosol] + Phosphate [cytosol]. Molybdate transport via ABC system (EC 3.6.3.29), encoded by WP_048541123.1 and WP_058591171.1 and WP_084755784.1.
- ATP [cytosol] + H2O [cytosol] + Methanesulfonate [extracellular space] → ADP [cytosol] + H+ [cytosol] + Methanesulfonate [cytosol] + Phosphate [cytosol]. Methanesulfonate transport via ABC system, no gene assigned.
- Sodium [cytosol] + 2 H+ [extracellular space] → 2 H+ [cytosol] + Sodium [extracellular space]. Sodium proton antiporter (H:NA is 2), encoded by WP_058591656.1 or WP_084754936.1 or WP_084756233.1.
- Nitrite [cytosol] + Nitrate [extracellular space] → Nitrate [cytosol] + Nitrite [extracellular space]. Nitrate transport in via nitrite antiport, encoded by WP_058591163.1.
- H+ [periplasm] + Octadecanoate (n-C18:0) [periplasm] → H+ [cytosol] + Octadecanoate (n-C18:0) [cytosol]. Octadecanoate transport via proton symport, no gene assigned.
- H+ [periplasm] + Octadecenoate (n-C18:1) [periplasm] → H+ [cytosol] + Octadecenoate (n-C18:1) [cytosol]. Octadecenoate transport via proton symport, no gene assigned.
- ATP [cytosol] + H2O [cytosol] + Phosphate [extracellular space] → ADP [cytosol] + H+ [cytosol] + 2 Phosphate [cytosol]. Phosphate transport via ABC system (EC 3.6.3.27), encoded by WP_025904173.1 and WP_048539713.1 and WP_058592302.1 and WP_088592323.1.
- 3 Sodium [extracellular space] + Phosphate [extracellular space] → 3 Sodium [cytosol] + Phosphate [cytosol]. Phosphate transport in/out via three Na+ symporter, encoded by WP_084756038.1.
- ATP [cytosol] + H2O [cytosol] + L-Proline [extracellular space] → ADP [cytosol] + H+ [cytosol] + Phosphate [cytosol] + L-Proline [cytosol]. L-proline transport via ABC system, encoded by (WP_048539946.1 and WP_088592491.1) or (WP_048541674.1 and WP_048541676.1 and WP_048541678.1) or (WP_025905237.1 and WP_048539534.1 and WP_058592000.1 and WP_088592105.1).
- H+ [extracellular space] + Raffinose [extracellular space] → H+ [cytosol] + Raffinose [cytosol]. Raffinose transport in via proton symport, no gene assigned.
- H+ [extracellular space] + Riboflavin [extracellular space] → H+ [cytosol] + Riboflavin [cytosol]. Riboflavin transport in via proton symport, encoded by WP_058592338.1.
- Phosphoenolpyruvate [cytosol] + Salicin [extracellular space] → Pyruvate [cytosol] + Salicin 6-phosphate [cytosol]. Salicin transport via PEP:Pyr PTS, encoded by WP_016912884.1 and WP_048542211.1 and WP_078355035.1.
- H+ [extracellular space] + L-Serine [extracellular space] ⇌ H+ [cytosol] + L-Serine [cytosol]. L serine reversible transport via proton symport, encoded by WP_058590689.1 or WP_058590805.1.
- H+ [extracellular space] + Sulfate [extracellular space] → H+ [cytosol] + Sulfate [cytosol]. Sulfate transport in via proton symport, encoded by WP_058592145.1.
- ATP [cytosol] + H2O [cytosol] + Spermidine [extracellular space] → ADP [cytosol] + H+ [cytosol] + Phosphate [cytosol] + Spermidine [cytosol]. Spermidine transport via ABC system (EC 3.6.3.31), encoded by WP_049319340.1 and WP_088592419.1 and WP_088592420.1 and WP_088592421.1.
- Sulfur [extracellular space] ⇌ Sulfur [cytosol]. Sulfur diffusion, spontaneous (no gene).
- Phosphoenolpyruvate [cytosol] + Sucrose [extracellular space] → Pyruvate [cytosol] + Sucrose 6-phosphate [cytosol]. Sucrose transport via PEP:Pyr PTS, encoded by WP_084755172.1 or (WP_016912884.1 and WP_048540028.1 and WP_048542211.1).
- ATP [cytosol] + H2O [cytosol] + Taurine [extracellular space] → ADP [cytosol] + H+ [cytosol] + Phosphate [cytosol] + Taurine [cytosol]. Taurine transport via ABC system (EC 3.6.3.36), no gene assigned.
- ATP [cytosol] + H2O [cytosol] + Thiamin [extracellular space] → ADP [cytosol] + H+ [cytosol] + Phosphate [cytosol] + Thiamin [cytosol]. Thiamine transport via ABC system, no gene assigned.
- Phosphoenolpyruvate [cytosol] + Trehalose [extracellular space] → Pyruvate [cytosol] + Alpha,alpha'-Trehalose 6-phosphate [cytosol]. Trehalose transport via PEP:Pyr PTS (EC 2.7.1.69), encoded by WP_088592583.1.
- H+ [periplasm] + Tetradecanoate (n-C14:0) [periplasm] → H+ [cytosol] + Tetradecanoate (n-C14:0) [cytosol]. Tetradecanoate transport via proton symport, no gene assigned.
- H+ [extracellular space] + Uracil [extracellular space] → H+ [cytosol] + Uracil [cytosol]. Uracil transport in via proton symport, encoded by WP_048542456.1.
- H+ [extracellular space] + L-Valine [extracellular space] ⇌ H+ [cytosol] + L-Valine [cytosol]. L valine reversible transport via proton symport, encoded by WP_058591276.1 or WP_088592722.1.
- H+ [extracellular space] + Xanthine [extracellular space] → H+ [cytosol] + Xanthine [cytosol]. Xanthine transport in via proton symport, encoded by WP_048540250.1.
- ATP [cytosol] + H2O [cytosol] + D-Ribose [extracellular space] → ADP [cytosol] + H+ [cytosol] + Phosphate [cytosol] + D-Ribose [cytosol]. D-ribose transport via ABC system (EC 3.6.3.17), encoded by WP_025906404.1 and WP_048540992.1 and WP_088592220.1 and WP_088592221.1.
- ATP [cytosol] + H2O [cytosol] + D-Ribose [cytosol] → ADP [cytosol] + H+ [cytosol] + Phosphate [cytosol] + D-Ribose [extracellular space]. D ribose transport out via ABC system, encoded by WP_025906404.1 and WP_048540992.1 and WP_088592220.1 and WP_088592221.1.
- Zinc [cytosol] + H+ [extracellular space] + Potassium [extracellular space] → H+ [cytosol] + Potassium [cytosol] + Zinc [extracellular space]. Zinc transport out via antiport, encoded by WP_058592379.1.
- ATP [cytosol] + H2O [cytosol] + Zinc [extracellular space] → ADP [cytosol] + H+ [cytosol] + Phosphate [cytosol] + Zinc [cytosol]. Zinc transport via ABC system (EC 3.6.3.5), encoded by WP_084755214.1 or (WP_058592296.1 and WP_084755601.1) or (WP_058592205.1 and WP_058592206.1 and WP_084756666.1).

Genes: WP_058590796.1, WP_016912884.1, WP_048542211.1, WP_078355035.1, WP_058592379.1, WP_037589973.1, WP_048539946.1, WP_088592491.1, WP_025905237.1, WP_048539534.1, WP_058592000.1, WP_088592105.1, WP_058591906.1, WP_048542195.1, WP_078355653.1, WP_078354932.1, WP_088592205.1, WP_088592206.1, WP_088592185.1, WP_088592562.1, WP_058590689.1, WP_058590805.1, WP_058591124.1, WP_058591319.1, WP_058592524.1, WP_025905684.1, WP_049319851.1, WP_058592513.1, WP_058592519.1, WP_025904436.1, WP_025904265.1, WP_078355373.1, WP_084755202.1, WP_088592509.1, WP_088592510.1, WP_058591938.1, WP_088592713.1, WP_088592714.1, WP_048541537.1, WP_088592495.1, WP_037590079.1, WP_048541539.1, WP_075578299.1, WP_048540824.1, WP_078355172.1, WP_048540810.1, WP_048540813.1, WP_058592174.1, WP_048541526.1, WP_048540617.1, WP_037589738.1, WP_048539832.1, WP_025904895.1, WP_049320138.1, WP_058591181.1, WP_048541674.1, WP_048541676.1, WP_048541678.1, WP_048543133.1, WP_025906438.1, WP_048541034.1, WP_088592212.1, WP_088592213.1, WP_048541804.1, WP_048540922.1, WP_088592176.1, WP_058591276.1, WP_088592722.1, WP_037588016.1, WP_088592366.1, WP_058592251.1, WP_084755315.1, WP_088592707.1, WP_048541624.1, WP_084756062.1, WP_025904371.1, WP_084755071.1, WP_088592472.1, WP_048541178.1, WP_048541180.1, WP_048541182.1, WP_058590946.1, WP_058590947.1, WP_058590948.1, WP_078355484.1, WP_088592665.1, WP_025905662.1, WP_048541229.1, WP_084755214.1, WP_058592296.1, WP_084755601.1, WP_058592205.1, WP_058592206.1, WP_084756666.1, WP_025905499.1, WP_088592547.1, WP_048540826.1, WP_088592505.1, WP_048541123.1, WP_058591171.1, WP_084755784.1, WP_058591656.1, WP_084754936.1, WP_084756233.1, WP_058591163.1, WP_025904173.1, WP_048539713.1, WP_058592302.1, WP_088592323.1, WP_084756038.1, WP_025906404.1, WP_048540992.1, WP_088592220.1, WP_088592221.1, WP_058592338.1, WP_058592145.1, WP_049319340.1, WP_088592419.1, WP_088592420.1, WP_088592421.1, WP_084755172.1, WP_048540028.1, WP_088592583.1, WP_048542456.1, WP_048540250.1